Cardiolipin Biosynthesis CL(10:0/17:0/a-17:0/i-18:0) (SMP0178500)

Organism: Homo sapiens
Category: Metabolite Pathway / Metabolic

Reactions among these elements
1. Dihydroxyacetone phosphate + NADH => Glycerol 3-phosphate + NAD; catalyst: Glycerol-3-phosphate dehydrogenase [NAD(+)], cytoplasmic (GPD1)
2. Decanoyl-CoA + Glycerol 3-phosphate => Coenzyme A + LysoPA(10:0/0:0); catalyst: Glycerol-3-phosphate acyltransferase (GPAM), glycerol-3-phosphate acyltransferase
3. LysoPA(10:0/0:0) + Heptadecanoyl-CoA => Coenzyme A + PA(10:0/17:0); catalyst: 1-Acyl-sn-glycerol-3-phosphate acyltransferase epsilon

Proteins
Glycerol-3-phosphate dehydrogenase [NAD(+)], cytoplasmic (GPD1, P21695); 1-Acyl-sn-glycerol-3-phosphate acyltransferase epsilon (AGPAT5, Q9NUQ2); Phosphatidate cytidylyltransferase 2 (CDS2, O95674); CDP-diacylglycerol--glycerol-3-phosphate 3-phosphatidyltransferase, mitochondrial (PGS1, Q32NB8); Phosphatidylglycerophosphatase and protein-tyrosine phosphatase 1 (PTPMT1, Q8WUK0); Cardiolipin synthase (CRLS1, Q9UJA2); Glycerol-3-phosphate acyltransferase

Genes in the diagram
GPAM

Metabolites
CDP-DG(a-17:0/i-18:0); Coenzyme A; Cytidine monophosphate; Cytidine triphosphate; Decanoyl-CoA; Dihydroxyacetone phosphate; Glycerol 3-phosphate; Heptadecanoyl-CoA; Hydrogen Ion; LysoPA(10:0/0:0); NAD; NADH; PA(10:0/17:0); PG(16:0/16:0); Phosphate; Pyrophosphate; Water

Summary
Cardiolipin (CL) is an important component of the inner mitochondrial membrane where it constitutes about 20% of the total lipid composition. It is essential for the optimal function of numerous enzymes that are involved in mitochondrial energy metabolism (Wikipedia). Cardiolipin biosynthesis occurs mainly in the mitochondria, but there also exists an alternative synthesis route for CDP-diacylglycerol that takes place in the endoplasmic reticulum. This second route may supplement this pathway. All membrane-localized enzymes are coloured dark green in the image. First, dihydroxyacetone phosphate (or glycerone phosphate) from glycolysis is used by the cytosolic enzyme glycerol-3-phosphate dehydrogenase [NAD(+)] to synthesize sn-glycerol 3-phosphate. Second, the mitochondrial outer membrane enzyme glycerol-3-phosphate acyltransferase esterifies an acyl-group to the sn-1 position of sn-glycerol 3-phosphate to form 1-acyl-sn-glycerol 3-phosphate (lysophosphatidic acid or LPA). Third, the enzyme 1-acyl-sn-glycerol-3-phosphate acyltransferase converts LPA into phosphatidic acid (PA or 1,2-diacyl-sn-glycerol 3-phosphate) by esterifying an acyl-group to the sn-2 position of the glycerol backbone. PA is then transferred to the inner mitochondrial membrane to continue cardiolipin synthesis. Fourth, magnesium-dependent phosphatidate cytidylyltransferase catalyzes the conversion of PA into CDP-diacylglycerol. Fifth, CDP-diacylglycerol--glycerol-3-phosphate 3-phosphatidyltransferase synthesizes phosphatidylglycerophosphate (PGP). Sixth, phosphatidylglycerophosphatase and protein-tyrosine phosphatase dephosphorylates PGP to form phosphatidylglycerol (PG). Last, cardiolipin synthase catalyzes the synthesis of cardiolipin by transferring a phosphatidyl group from a second CDP-diacylglycerol to PG. It requires a divalent metal cation cofactor.

References
PMID 16678169, PMID 21173190, PMID 22409430, PMID 16460752, PMID 24549054, PMID 7772607, PMID 14702039, PMID 17974005